One subsystem of AGORA2 Bacillus cereus VD021, a genome-scale metabolic model of Bacillus cereus VD021, version 2.01: 19 reactions and 37 genes.

1. ATP phosphoribosyltransferase, EC 2.4.2.17
   ATP + 5-Phospho-alpha-D-ribose 1-diphosphate → Diphosphate + 1-(5-Phosphoribosyl)-ATP  (cytosol)
   Genes: 1053224.3.1982_1.peg or 1053224.3.1983_2.peg or 1053224.3.4591_1.peg
   MetaNetX MNXR68424

2. phosphoribosyl-ATP pyrophosphatase, EC 3.6.1.31
   Water + 1-(5-Phosphoribosyl)-ATP → proton + Diphosphate + 1-(5-Phosphoribosyl)-AMP  (cytosol)
   Genes: 1053224.3.1975_4.peg
   MetaNetX MNXR4426

3. phosphoribosyl-AMP cyclohydrolase, EC 3.5.4.19
   Water + 1-(5-Phosphoribosyl)-AMP → 1-(5-Phosphoribosyl)-5-[(5-phosphoribosylamino)methylideneamino]imidazole-4-carboxamide  (cytosol)
   Genes: 1053224.3.1976_5.peg
   MetaNetX MNXR4424

4. 1-(5-phosphoribosyl)-5-[(5-phosphoribosylamino)methylideneamino)imidazole-4-carboxamide isomerase, EC 5.3.1.16
   1-(5-Phosphoribosyl)-5-[(5-phosphoribosylamino)methylideneamino]imidazole-4-carboxamide ⇌ 5-[(5-phospho-1-deoxyribulos-1-ylamino)methylideneamino]-1-(5-phosphoribosyl)imidazole-4-carboxamide  (cytosol)
   Genes: 1053224.3.1978_6.peg
   MetaNetX MNXR4439

5. Imidazole-glycerol-3-phosphate synthase, EC 2.4.2.-
   L-glutamine + 5-[(5-phospho-1-deoxyribulos-1-ylamino)methylideneamino]-1-(5-phosphoribosyl)imidazole-4-carboxamide → 5-Amino-1-(5-Phospho-D-ribosyl)imidazole-4-carboxamide + D-erythro-1-(Imidazol-4-yl)glycerol 3-phosphate + L-glutamate + proton  (cytosol)
   Genes: 1053224.3.1979_7.peg
   MetaNetX MNXR31741

6. imidazoleglycerol-phosphate dehydratase, EC 4.2.1.19
   D-erythro-1-(Imidazol-4-yl)glycerol 3-phosphate → Water + 3-(Imidazol-4-yl)-2-oxopropyl phosphate  (cytosol)
   Genes: 1053224.3.1980_8.peg
   MetaNetX MNXR3090

7. Histidinol-phosphate aminotransferase (EC 2.6.1.9)
   2-Oxoglutarate + L-Histidinol phosphate ⇌ L-glutamate + 3-(Imidazol-4-yl)-2-oxopropyl phosphate  (cytosol)
   Genes: 1053224.3.1503_9.peg or 1053224.3.1863_9.peg
   MetaNetX MNXR31722

8. histidinol-phosphatase, EC 3.1.3.15
   Water + L-Histidinol phosphate → L-Histidinol + hydrogenphosphate  (cytosol)
   Genes: 1053224.3.1974_11.peg or 1053224.3.3415_14.peg
   MetaNetX MNXR2969

9. histidinol dehydrogenase, EC 1.1.1.23
   Water + L-Histidinol + 2 Nicotinamide adenine dinucleotide → 3 proton + L-histidine + 2 Nicotinamide adenine dinucleotide - reduced  (cytosol)
   Genes: 1053224.3.1981_15.peg
   MetaNetX MNXR2968

10. Formation of Methyl-Histidine
   S-Adenosyl-L-methionine + L-histidine ⇌ 3-Methylhistidine + S-Adenosyl-L-homocysteine + proton  (cytosol)
   Genes: IIC_RS11500 or WP_002186420.1

11. Histidase, EC 4.3.1.3
   L-histidine → Ammonium + Urocanate  (cytosol)
   Genes: IIC_RS04275 or WP_002033511.1
   MetaNetX MNXR83116

12. Urocanase, EC 4.2.1.49
   Water + Urocanate → 4-Imidazolone-5-propanoate  (cytosol)
   Genes: WP_016100823.1 or IIC_RS04280
   KEGG R02914; MetaNetX MNXR105150

13. Imidazolonepropionase, EC 3.5.2.7
   4-Imidazolone-5-propanoate + Water → N-Formimidoyl-L-glutamate + proton  (cytosol)
   Genes: (IIC_RS04285 or WP_016100824.1) or (WP_016102640.1 or IIC_RS29790 or WP_002029355.1 or IIC_RS23355)
   Rhea 23663; KEGG R02288; MetaNetX MNXR100896

14. formimidoylglutamase, EC 3.5.3.8
   N-Formimidoyl-L-glutamate + Water + proton → Formamide + L-glutamate  (cytosol)
   Genes: IIC_RS04290 or IIC_RS28800
   MetaNetX MNXR33152

15. L-histidinol:NAD+ oxidoreductase
   L-Histidinol + Nicotinamide adenine dinucleotide ⇌ proton + L-Histidinal + Nicotinamide adenine dinucleotide - reduced  (cytosol)
   Genes: (WP_002126125.1 or WP_002030657.1 or IIC_RS10525) or (WP_002030657.1 or WP_002126125.1 or IIC_RS10525)
   MetaNetX MNXR58251

16. L-histidinal:NAD+ oxidoreductase
   Water + L-Histidinal + Nicotinamide adenine dinucleotide → 2 proton + L-histidine + Nicotinamide adenine dinucleotide - reduced  (cytosol)
   Genes: (IIC_RS10525 or WP_002030657.1 or WP_002126125.1) or (WP_002030657.1 or WP_002126125.1 or IIC_RS10525)
   MetaNetX MNXR59227

17. Imidazole Acetaldeyde Dehydrogenase, EC 1.2.1.3
   Water + imidazole-4-acetaldehyde + Nicotinamide adenine dinucleotide → 2 proton + imidazol-4-ylacetate + Nicotinamide adenine dinucleotide - reduced  (cytosol)
   Genes: WP_016101514.1 or WP_016101256.1 or IIC_RS11155 or IIC_RS05075 or IIC_RS04675
   Rhea 31062; KEGG R04065; MetaNetX MNXR95745

18. iad[c] amidohydrolase, EC 3.5.1.4
   Water + Indole-3-acetamide → indole-3-acetate + Ammonium  (cytosol)
   Genes: IIC_RS02105
   MetaNetX MNXR81679

19. N-Formyl-L-aspartate amidohydrolase
   Water + N-Formyl-L-aspartate ⇌ L-aspartate + Formate  (cytosol)
   Genes: IIC_RS17395

Subsystem: Histidine metabolism